Lactobacillus reuteri strain 114g (Tjmoutinho/Lactobacillus): Pentose and glucuronate interconversions
Organism: Limosilactobacillus reuteri
10 reactions and 16 genes.
The model file names no subsystems; reactions are grouped by the subsystem or pathway that their identifiers have in BiGG, VMH, KEGG or MetaCyc, so a group may be only a fragment of its pathway.

reaction | equation | compartment | EC | gene rule | PMID
rxn01114_c: ATP:D-ribulose 5-phosphotransferase | ATP + D-Ribulose ⇌ ADP + H+ + D-Ribulose5-phosphate | cytosol | 2.7.1.16, 2.7.1.47 | 1598_._326_._peg_._1484 or 1598_._326_._peg_._1121 | -
rxn01044_c: D-xylose aldose-ketose-isomerase | Xylose ⇌ D-Lyxulose | cytosol | 5.3.1.5 | 1598_._326_._peg_._161 or 1598_._326_._peg_._171 | -
rxn01199_c: ATP:D-xylulose 5-phosphotransferase | ATP + D-Lyxulose ⇌ ADP + H+ + D-Xylulose5-phosphate | cytosol | 2.7.1.17 | 1598_._326_._peg_._160 | -
rxn04082_c: L-ribulose-5-phosphate 4-epimerase | L-ribulose-5-phosphate ⇌ D-Xylulose5-phosphate | cytosol | 5.1.3.4 | 1598_._326_._peg_._1483 | -
rxn00213_c: UTP:alpha-D-glucose-1-phosphate uridylyltransferase | UTP + Glucose-1-phosphate ⇌ PPi + UDP-glucose | cytosol | 2.7.7.9 | 1598_._326_._peg_._1020 | -
rxn01291_c: L-Arabitol:NADP+ 1-oxidoreductase | NADP + L-Lyxitol ⇌ NADPH + H+ + L-Arabinose | cytosol | 1.1.1.21 | 1598_._326_._peg_._1480 or 1598_._326_._peg_._1709 or 1598_._326_._peg_._2309 or 1598_._326_._peg_._393 or 1598_._326_._peg_._809 | -
rxn01292_c: L-Arabinose aldose-ketose-isomerase | L-Arabinose ⇌ L-Ribulose | cytosol | 5.3.1.4 | 1598_._326_._peg_._1482 or 1598_._326_._peg_._1938 | -
rxn01763_c: ATP:L-ribulose 5-phosphotransferase | ATP + L-Ribulose ⇌ ADP + H+ + L-ribulose-5-phosphate | cytosol | 2.7.1.16 | 1598_._326_._peg_._1484 | -
rxn02321_c: L-ribulose-5-phosphate 3-epimerase | L-ribulose-5-phosphate ⇌ L-Xylulose 5-phosphate | cytosol | 5.-.-.-, 5.1.3.1, 5.1.3.22 | 1598_._326_._peg_._2098 | -
rxn01308_c: L-xylulose 1-phosphate glycolaldehyde-lyase (glycerone-phosphate-forming) | L-Xylulose 1-phosphate ⇌ Glycerone-phosphate + Glycolaldehyde | cytosol | 4.1.2.19 | 1598_._326_._peg_._769 | -

Genes: 1598_._326_._peg_._160, 1598_._326_._peg_._1483, 1598_._326_._peg_._1484, 1598_._326_._peg_._1121, 1598_._326_._peg_._1482, 1598_._326_._peg_._1938, 1598_._326_._peg_._161, 1598_._326_._peg_._171, 1598_._326_._peg_._1020, 1598_._326_._peg_._2098, 1598_._326_._peg_._1480, 1598_._326_._peg_._1709, 1598_._326_._peg_._2309, 1598_._326_._peg_._393, 1598_._326_._peg_._809, 1598_._326_._peg_._769